Inorganic Ion Transport and Metabolism in Lacticaseibacillus rhamnosus GG
Subsystem of KBase model GCF_000026505.1, a genome-scale metabolic model of Lacticaseibacillus rhamnosus GG. It holds 7 reactions and 16 genes.
The model file names no subsystems; reactions are grouped by the subsystem or pathway that their identifiers have in BiGG, VMH, KEGG or MetaCyc, so a group may be only a fragment of its pathway.

reaction | equation | compartment | EC | gene rule | PMID
rxn05516_c0: Cadmium-translocating P-type ATPase | H2O [cytosol] + ATP [cytosol] + Cd2+ [cytosol] => ADP [cytosol] + Phosphate [cytosol] + H+ [cytosol] + Cd2+ [extracellular space] | several | 3.6.3.3, 3.6.3.46, 3.A.3.-.- | LGG_RS00670 and LGG_RS00410 and LGG_RS13415 and LGG_RS08675 | -
rxn05555_c0: iron (II) transport via ABC system | H2O [cytosol] + ATP [cytosol] + Fe2+ [extracellular space] => ADP [cytosol] + Phosphate [cytosol] + H+ [cytosol] + Fe2+ [cytosol] | several | - | LGG_RS09030 | -
rxn05145_c0: phosphate-transporting ATPase | H2O [cytosol] + ATP [cytosol] + Phosphate [extracellular space] <=> ADP [cytosol] + 2 Phosphate [cytosol] + H+ [cytosol] | several | 3.6.3.27, 3.A.1.7.-, 7.3.2.1 | LGG_RS04330 and LGG_RS04335 and LGG_RS04340 and LGG_RS04345 and LGG_RS04350 and LGG_RS06210 | -
rxn05150_c0: zinc transport via ABC system | H2O [cytosol] + ATP [cytosol] + Zn2+ [extracellular space] => ADP [cytosol] + Phosphate [cytosol] + Zn2+ [cytosol] + H+ [cytosol] | several | 3.A.1.15.-, 7.2.2.s | LGG_RS11595 and LGG_RS01390 and LGG_RS02940 and LGG_RS11610 and LGG_RS01385 | -
rxn05195_c0: ATP phosphohydrolase (ferric-ion-transporting) | H2O [cytosol] + ATP [cytosol] + fe3 [extracellular space] => ADP [cytosol] + Phosphate [cytosol] + H+ [cytosol] + fe3 [cytosol] | several | 3.6.3.30, 7.2.2.e | - | -
rxn10343_c0: Mercury (Hg+2) ABC transporter | H2O [cytosol] + ATP [cytosol] + Hg2+ [cytosol] => ADP [cytosol] + Phosphate [cytosol] + H+ [cytosol] + Hg2+ [extracellular space] | several | - | LGG_RS00670 and LGG_RS00410 and LGG_RS13415 and LGG_RS08675 | -
rxn08688_c0: Hydrogen sulfide oxidation | Sulfate + H+ => 2 O2 + H2S | cytosol | - | - | -